Thiamine metabolism in Staphylococcus capitis QN1
Subsystem of AGORA2 Staphylococcus capitis QN1, a genome-scale metabolic model of Staphylococcus capitis QN1, version 2.01. It holds 13 reactions and 16 genes.

reaction | equation | compartment | EC | gene rule | PMID
GLYO: Glycine oxidase | Glycine + O2 → Hydrogen peroxide + Iminoglycine | cytosol | 1.4.3.19 | 1189311.3.1318.peg | -
DXYTST: Thiazole synthase | 1-deoxy-D-xylulose 5-phosphate + Iminoglycine + Thiocarboxy-[ThiS protein] ⇌ 2-[(2R,5Z)-2-Carboxy-4-methylthiazol-5(2H)-ylidene]ethyl phosphate + 2 Water + proton + [ThiS protein] | cytosol | - | 1189311.3.1316.peg | -
GLYO1i: GLYO1 | Glycine + Water + O2 → glyoxylate + Hydrogen peroxide + Ammonium | cytosol | - | g.25284.CDS.1716 | -
THII: tRNA uracil 4-sulfurtransferase | Adenylyl-[ThiS protein] + S-sulfanylcysteine-[IscS protein] + Nicotinamide adenine dinucleotide phosphate - reduced ⇌ AMP + HS-[IscS protein] + Nicotinamide adenine dinucleotide phosphate + Thiocarboxy-[ThiS protein] | cytosol | - | 1189311.3.459_20.peg | -
THZPSN: thiazole phosphate synthesis | ATP + L-cysteine + 1-deoxy-D-xylulose 5-phosphate + L-tyrosine → 4-Hydroxy-benzyl alcohol + 4-Methyl-5-(2-phosphoethyl)-thiazole + L-alanine + AMP + Carbon dioxide + Water + proton + Diphosphate | cytosol | - | 1189311.3.peg.1316 | -
TMPPP: thiamine-phosphate diphosphorylase | 2-Methyl-4-amino-5-hydroxymethylpyrimidine diphosphate + 4-Methyl-5-(2-phosphoethyl)-thiazole + proton → Diphosphate + Thiamin monophosphate | cytosol | 2.5.1.3 | 1189311.3.peg.1319 or 1189311.3.peg.1700 | -
TMPK: thiamine-phosphate kinase | ATP + Thiamin monophosphate → ADP + Thiamine diphosphate | cytosol | 2.7.4.16 | g.25284.CDS.1877 | -
TMPPP_1: Thiamine-phosphate diphosphorylase | 2-Methyl-4-amino-5-hydroxymethylpyrimidine diphosphate + 4-Methyl-5-[2-(phosphonooxy)ethyl]-1,3-thiazole-2-carboxylate + 2 proton ⇌ Carbon dioxide + Diphosphate + Thiamin monophosphate | cytosol | - | 1189311.3.1319_5.peg or 1189311.3.1700_5.peg | -
TMDPK: Thiamin Pyrophosphokinase (Ec 2.7.6.2) | ATP + Thiamin → AMP + proton + Thiamine diphosphate | cytosol | 2.7.6.2 | g.25284.CDS.2191 | -
TMN: thiaminase | Water + Thiamin → 4-Amino-5-hydroxymethyl-2-methylpyrimidine + 4-Methyl-5-(2-hydroxyethyl)-thiazole + proton | cytosol | 3.5.99.2 | g.25284.CDS.1613 | -
HMPK1: hydroxymethylpyrimidine kinase (ATP) | 4-Amino-5-hydroxymethyl-2-methylpyrimidine + ATP → 4-Amino-2-methyl-5-phosphomethylpyrimidine + ADP + proton | cytosol | 2.7.1.49 | 1189311.3.peg.1698 or 1189311.3.peg.1880 | -
PMPK: phosphomethylpyrimidine kinase | 4-Amino-2-methyl-5-phosphomethylpyrimidine + ATP → 2-Methyl-4-amino-5-hydroxymethylpyrimidine diphosphate + ADP | cytosol | 2.7.4.7 | 1189311.3.1698_18.peg | -
HETZK: hydroxyethylthiazole kinase | 4-Methyl-5-(2-hydroxyethyl)-thiazole + ATP → 4-Methyl-5-(2-phosphoethyl)-thiazole + ADP + proton | cytosol | 2.7.1.50 | g.25284.CDS.1003 | -